One subsystem of 762966.3 (emmamglass/ProbioticsAndWomensHealth), a genome-scale metabolic model of Parasutterella excrementihominis YIT 11859: 8 reactions and 7 genes.
The model file names no subsystems; reactions are grouped by the subsystem or pathway that their identifiers have in BiGG, VMH, KEGG or MetaCyc, so a group may be only a fragment of its pathway.
The model names genes by KEGG entries, such as mew:MSWAN_1020. These are probably homologs, not this organism's own genes.

1. Reduced Ferredoxin:Acetylene Oxidoreductase (Atp-Hydrolysing), EC 1.18.6.1
   Ethyne + H2O + ATP + H+ + Reducedferredoxin ⇌ Ethylene + ADP + Phosphate + Oxidizedferredoxin  (cytosol)
   Genes: mew:MSWAN_1020 or cpat:CLPA_c14340 or rsp:RSP_0541

2. cis-1,3-Dichloropropene chlorohydrolase, EC 3.8.1.5
   cis-1,3-Dichloropropene + H2O ⇌ H+ + Cl- + cis-3-Chloro-2-propene-1-ol  (cytosol)
   Genes: dia:Dtpsy_1592

3. 1,2-Dichloroethane halidohydrolase, EC 3.8.1.5
   Dutch liquid + H2O ⇌ 2-Chloroethanol + H+ + Cl-  (cytosol)
   Genes: dia:Dtpsy_1592

4. trans-1,3-Dichloropropene chlorohydrolase, EC 3.8.1.5
   trans-1,3-Dichloropropene + H2O ⇌ trans-3-Chloro-2-propene-1-ol + H+ + Cl-  (cytosol)
   Genes: dia:Dtpsy_1592

5. 2-Chloroethanol:Cytochrome C Oxidoreductase, EC 1.1.2.8
   Pyrroloquinoline-quinone + 2-Chloroethanol → 2-Chloroethanal + PQQH2  (cytosol)
   Genes: alb:AEB_P3030

6. Chloroacetaldehyde:NAD+ oxidoreductase, EC 1.2.1.-, 1.2.1.3
   H2O + NAD + 2-Chloroethanal ⇌ Chloroacetic acid + NADH + 2 H+  (cytosol)
   Genes: sld:T261_0279

7. cis-3-Chloro-2-propene-1-ol:NAD+ oxidoreductase, EC 1.1.1.1
   cis-3-Chloro-2-propene-1-ol + NAD ⇌ cis-3-Chloroallyl aldehyde + NADH + H+  (cytosol)
   Genes: dhd:Dhaf_3921

8. rxn06890, EC 1.2.1.3
   H2O + cis-3-Chloroallyl aldehyde → cis-3-Chloroacrylic acid + 3 H+  (cytosol)
   Genes: sld:T261_0279

Subsystem: Chloroalkane and chloroalkene degradation